De Novo Triacylglycerol Biosynthesis TG(8:0/i-15:0/i-13:0) (SMP0037622, PW038525)

Organism: Homo sapiens
Category: Metabolic

Description
A triglyceride (TG, triacylglycerol, TAG, or triacylglyceride) is an ester derived from glycerol and three fatty acids. Triglycerides are the main constituents of body fat in humans and other animals, as well as vegetable fat. They are also present in the blood to enable the bidirectional transference of adipose fat and blood glucose from the liver, and are a major component of human skin oils. (Wikipedia) De novo biosynthesis of triglycerides is also known as the phosphatidic acid pathway, and it is mainly associated with the liver and adipose tissue. All membrane-localized enzymes are coloured dark green in the image. First, dihydroxyacetone phosphate (or glycerone phosphate) from glycolysis is used by the cytosolic enzyme glycerol-3-phosphate dehydrogenase [NAD(+)] to synthesize sn-glycerol 3-phosphate. Second, the mitochondrial outer membrane enzyme glycerol-3-phosphate acyltransferase esterifies an acyl-group to the sn-1 position of sn-glycerol 3-phosphate to form 1-acyl-sn-glycerol 3-phosphate (lysophosphatidic acid or LPA). The next three steps are localized to the endoplasmic reticulum membrane. The enzyme 1-acyl-sn-glycerol-3-phosphate acyltransferase converts LPA into phosphatidic acid (1,2-diacyl-sn-glycerol 3-phosphate) by esterifying an acyl-group to the sn-2 position of the glycerol backbone. Next, magnesium-dependent phosphatidate phosphatase catalyzes the conversion of phosphatidic acid into diacylglycerol. Last, the enzyme diacylglycerol O-acyltransferase synthesizes triacylglycerol from diacylglycerol and a fatty acyl-CoA.

Proteins
Glycerol-3-phosphate acyltransferase 1, mitochondrial (GPAM, Q9HCL2); Glycerol-3-phosphate dehydrogenase [NAD(+)], cytoplasmic (GPD1, P21695); 1-acyl-sn-glycerol-3-phosphate acyltransferase alpha (AGPAT1, Q99943); Diacylglycerol O-acyltransferase 1 (DGAT1, O75907); Phosphatidate phosphatase LPIN1 (LPIN1, Q14693)

Metabolites
Coenzyme A; DG(8:0/i-15:0/0:0); Dihydroxyacetone phosphate; Glycerol 3-phosphate; Hydrogen Ion; Isopentadecanoyl-CoA; Isotridecanoyl-CoA; LPA(8:0/0:0); NAD; NADH; Octanoyl-CoA; PA(8:0/i-15:0); Phosphate; TG(8:0/i-15:0/i-13:0); Water

Reactions and transport
1. NADH + Dihydroxyacetone phosphate + Hydrogen Ion => NAD + Glycerol 3-phosphate; catalyst: Glycerol-3-phosphate dehydrogenase [NAD(+)], cytoplasmic (GPD1)
2. Octanoyl-CoA + Glycerol 3-phosphate => Coenzyme A + LPA(8:0/0:0); catalyst: Glycerol-3-phosphate acyltransferase 1, mitochondrial (GPAM)
3. LPA(8:0/0:0) + Isopentadecanoyl-CoA => Coenzyme A + PA(8:0/i-15:0); catalyst: 1-acyl-sn-glycerol-3-phosphate acyltransferase alpha (AGPAT1)
4. Water + PA(8:0/i-15:0) => DG(8:0/i-15:0/0:0) + Phosphate; catalyst: Phosphatidate phosphatase LPIN1 (LPIN1)
5. DG(8:0/i-15:0/0:0) + Isotridecanoyl-CoA => TG(8:0/i-15:0/i-13:0) + Coenzyme A; catalyst: Diacylglycerol O-acyltransferase 1 (DGAT1)

Linked pathways
Glycolysis via Dihydroxyacetone phosphate

References
PMID 18238778, PMID 21873652, PMID 16214399, PMID 8944226, PMID 24549054, PMID 7772607, PMID 14702039, PMID 17974005